Organism: Homo sapiens
Category: Metabolic

## Summary
A triglyceride (TG, triacylglycerol, TAG, or triacylglyceride) is an ester derived from glycerol and three fatty acids. Triglycerides are the main constituents of body fat in humans and other animals, as well as vegetable fat. They are also present in the blood to enable the bidirectional transference of adipose fat and blood glucose from the liver, and are a major component of human skin oils. (Wikipedia) De novo biosynthesis of triglycerides is also known as the phosphatidic acid pathway, and it is mainly associated with the liver and adipose tissue. All membrane-localized enzymes are coloured dark green in the image. First, dihydroxyacetone phosphate (or glycerone phosphate) from glycolysis is used by the cytosolic enzyme glycerol-3-phosphate dehydrogenase [NAD(+)] to synthesize sn-glycerol 3-phosphate. Second, the mitochondrial outer membrane enzyme glycerol-3-phosphate acyltransferase esterifies an acyl-group to the sn-1 position of sn-glycerol 3-phosphate to form 1-acyl-sn-glycerol 3-phosphate (lysophosphatidic acid or LPA). The next three steps are localized to the endoplasmic reticulum membrane. The enzyme 1-acyl-sn-glycerol-3-phosphate acyltransferase converts LPA into phosphatidic acid (1,2-diacyl-sn-glycerol 3-phosphate) by esterifying an acyl-group to the sn-2 position of the glycerol backbone. Next, magnesium-dependent phosphatidate phosphatase catalyzes the conversion of phosphatidic acid into diacylglycerol. Last, the enzyme diacylglycerol O-acyltransferase synthesizes triacylglycerol from diacylglycerol and a fatty acyl-CoA.

## Proteins
Glycerol-3-phosphate acyltransferase 1, mitochondrial (GPAM, Q9HCL2); Glycerol-3-phosphate dehydrogenase [NAD(+)], cytoplasmic (GPD1, P21695); 1-acyl-sn-glycerol-3-phosphate acyltransferase alpha (AGPAT1, Q99943); Diacylglycerol O-acyltransferase 1 (DGAT1, O75907); Phosphatidate phosphatase LPIN1 (LPIN1, Q14693)

## Metabolites
Coenzyme A; DG(i-22:0/14:0/0:0); Dihydroxyacetone phosphate; Glycerol 3-phosphate; Hydrogen Ion; Isodocosanoyl-CoA; Isotridecanoyl-CoA; LPA(i-22:0/0:0); NAD; NADH; PA(i-22:0/14:0); Phosphate; TG(i-22:0/14:0/i-13:0); Tetradecanoyl-CoA; Water

## Reactions
1. NADH + Dihydroxyacetone phosphate + Hydrogen Ion => NAD + Glycerol 3-phosphate; catalysed by Glycerol-3-phosphate dehydrogenase [NAD(+)], cytoplasmic (GPD1)
2. Isodocosanoyl-CoA + Glycerol 3-phosphate => Coenzyme A + LPA(i-22:0/0:0); catalysed by Glycerol-3-phosphate acyltransferase 1, mitochondrial (GPAM)
3. LPA(i-22:0/0:0) + Tetradecanoyl-CoA => Coenzyme A + PA(i-22:0/14:0); catalysed by 1-acyl-sn-glycerol-3-phosphate acyltransferase alpha (AGPAT1)
4. PA(i-22:0/14:0) + Water => DG(i-22:0/14:0/0:0) + Phosphate; catalysed by Phosphatidate phosphatase LPIN1 (LPIN1)
5. DG(i-22:0/14:0/0:0) + Isotridecanoyl-CoA => Coenzyme A + TG(i-22:0/14:0/i-13:0); catalysed by Diacylglycerol O-acyltransferase 1 (DGAT1)

## Linked pathways
Glycolysis via Dihydroxyacetone phosphate

## References
PMID 18238778, PMID 21873652, PMID 16214399, PMID 8944226, PMID 24549054, PMID 7772607, PMID 14702039, PMID 17974005

Pathway: De Novo Triacylglycerol Biosynthesis TG(i-22:0/14:0/i-13:0) (SMP0041685, PW042589)